One subsystem of Gut microbiome atlas model msp_1244, a genome-scale metabolic model of Collinsella aerofaciens (metagenomic species pangenome msp_1244): 17 reactions.
The model file names no subsystems; reactions are grouped by the subsystem or pathway that their identifiers have in BiGG, VMH, KEGG or MetaCyc, so a group may be only a fragment of its pathway.

1. Acetyl-CoA:carbon-dioxide ligase (ADP-forming), EC 6.4.1.2
   ATP + Acetyl-CoA + H2CO3 <-> ADP + Phosphate + H+ + Malonyl-CoA  (cytosol)

2. (3R)-3-Hydroxybutanoyl-[acyl-carrier-protein] hydro-lyase, EC 4.2.1.58
   (R)-3-Hydroxybutanoyl-[acyl-carrier protein] <-> H2O + But-2-enoyl-[acyl-carrier protein]  (cytosol)

3. (3R)-3-Hydroxypalmitoyl-[acyl-carrier-protein]:NADP+ oxidoreductase, EC 1.1.1.100, 2.3.1.85, 2.3.1.86
   NADPH + H+ + 3-oxohexadecanoyl-acp -> NADP + R-3-hydroxypalmitoyl-acyl-carrierprotein-  (cytosol)

4. (3R)-3-Hydroxypalmitoyl-[acyl-carrier-protein] hydro-lyase, EC 2.3.1.85, 2.3.1.86, 4.2.1.61
   R-3-hydroxypalmitoyl-acyl-carrierprotein- <-> H2O + (2E)-Hexadecenoyl-[acp]  (cytosol)

5. (3R)-3-Hydroxyhexanoyl-[acyl-carrier-protein]:NADP+ oxidoreductase, EC 1.1.1.100, 2.3.1.85, 2.3.1.86
   NADPH + H+ + 3-Oxohexanoyl-[acp] -> NADP + D-3-Hydroxyhexanoyl-[acp]  (cytosol)

6. (3R)-3-Hydroxybutanoyl-[acyl-carrier-protein] hydro-lyase, EC 2.3.1.85, 2.3.1.86, 4.2.1.58
   D-3-Hydroxyhexanoyl-[acp] <-> H2O + (2E)-Hexenoyl-[acp]  (cytosol)

7. (3R)-3-Hydroxydecanoyl-[acyl-carrier-protein]:NADP+ oxidoreductase, EC 1.1.1.100, 2.3.1.85, 2.3.1.86
   NADPH + H+ + 3-oxodecanoyl-acp -> NADP + (R)-3-Hydroxydecanoyl-[acyl-carrier protein]  (cytosol)

8. (3R)-3-Hydroxybutanoyl-[acyl-carrier-protein] hydro-lyase, EC 2.3.1.85, 2.3.1.86, 4.2.1.58, 4.2.1.60, 4.2.1.61
   (R)-3-Hydroxydecanoyl-[acyl-carrier protein] <-> H2O + (2E)-Decenoyl-[acp]  (cytosol)

9. (3R)-3-Hydroxybutanoyl-[acyl-carrier protein]:NADP+ oxidoreductase, EC 1.1.1.100, 2.3.1.85, 2.3.1.86
   NADP + (R)-3-Hydroxybutanoyl-[acyl-carrier protein] <-> NADPH + H+ + Acetoacetyl-ACP  (cytosol)

10. (3R)-3-Hydroxydodecanoyl-[acyl-carrier-protein]:NADP+ oxidoreductase, EC 1.1.1.100, 2.3.1.85, 2.3.1.86
   NADPH + H+ + 3-oxododecanoyl-acp -> NADP + D-3-Hydroxydodecanoyl-[acp]  (cytosol)

11. (3R)-3-Hydroxybutanoyl-[acyl-carrier-protein] hydro-lyase, EC 2.3.1.85, 2.3.1.86, 4.2.1.58, 4.2.1.60, 4.2.1.61
   D-3-Hydroxydodecanoyl-[acp] <-> H2O + (2E)-Dodecenoyl-[acp]  (cytosol)

12. (3R)-3-Hydroxyoctanoyl-[acyl-carrier-protein]:NADP+ oxidoreductase, EC 1.1.1.100, 2.3.1.85, 2.3.1.86
   NADPH + H+ + 3-oxooctanoyl-acp -> NADP + (R)-3-Hydroxyoctanoyl-[acyl-carrier protein]  (cytosol)

13. (3R)-3-Hydroxybutanoyl-[acyl-carrier-protein] hydro-lyase, EC 2.3.1.85, 2.3.1.86, 4.2.1.58, 4.2.1.59, 4.2.1.61
   (R)-3-Hydroxyoctanoyl-[acyl-carrier protein] <-> H2O + (2E)-Octenoyl-[acp]  (cytosol)

14. (3R)-3-Hydroxytetradecanoyl-[acyl-carrier-protein]:NADP+, EC 1.1.1.100, 2.3.1.85, 2.3.1.86
   NADPH + H+ + 3-oxotetradecanoyl-acp -> NADP + HMA  (cytosol)

15. (3R)-3-Hydroxypalmitoyl-[acyl-carrier-protein] hydro-lyase, EC 2.3.1.85, 2.3.1.86, 4.2.1.61
   HMA <-> H2O + (2E)-Tetradecenoyl-[acp]  (cytosol)

16. 3oxoacyl-acp reductase (c18:0), EC 1.1.1.100
   NADPH + H+ + 3-Oxostearoyl-[acp] -> NADP + 3-Hydroxystearoyl-[acp]  (cytosol)

17. 3hydroxyacyl-acp dehydratase (c18:0), EC 4.2.1.-
   H2O + (2E)-Octadecenoyl-[acp] -> 3-Hydroxystearoyl-[acp]  (cytosol)

Subsystem: Fatty acid biosynthesis